Organism: Campylobacter jejuni subsp. jejuni ICDCCJ07004
Category: Metabolic
Propagated by homology from PW000809

Description:
Serine biosynthesis is a major metabolic pathway in E. coli. Its end product, serine, is not only used in protein synthesis, but also as a precursor for the biosynthesis of glycine, cysteine, tryptophan, and phospholipids. In addition, it directly or indirectly serves as a source of one-carbon units for the biosynthesis of various compounds. The biosynthesis of serine starts with 3-phosphoglyceric acid being metabolized by a NAD driven D-3-phosphoglycerate dehydrogenase / α-ketoglutarate reductase resulting in the release of a NADH, a hydrogen ion and a phosphohydroxypyruvic acid. The latter compound then interacts with an L-glutamic acid through a 3-phosphoserine aminotransferase / phosphohydroxythreonine aminotransferase resulting in oxoglutaric acid and DL-D-phosphoserine. The DL-D-phosphoserine can also be imported into the cytoplasm through a phosphonate ABC transporter. The DL-D-phosphoserine is dephosphorylated by interacting with a water molecule through a phosphoserine phosphatase resulting in the release of a phosphate and an L-serine L-serine is then metabolized by being dehydrated through either a L-serine dehydratase 2 or a L-serine dehydratase 1 resulting in the release of a water molecule, a hydrogen ion and a 2-aminoacrylic acid. The latter compound is an isomer of a 2-iminopropanoate which reacts spontaneously with a water molecule and a hydrogen ion resulting in the release of Ammonium and pyruvic acid. Pyruvic acid then interacts with a coenzyme A through a NAD driven pyruvate dehydrogenase complex resulting in the release of a NADH, a carbon dioxide and an acetyl-CoA.

Pathway: Serine Biosynthesis and Metabolism (PW401400)